# Fatty Acid Biosynthesis (SMP0430276)

Organism: Acinetobacter junii SH205
Category: Metabolite Pathway / Metabolic
Propagated by homology from SMP0000919

## Summary
The fatty acid biosynthesis starts from acetyl-CoA reacting either with a holo-[acp] through a 3-oxoacyl-[acp] synthase 3 resulting in an acetyl-[acp] or react with hydrogen carbonate through an ATP driven acetyl-CoA carboxylase resulting in a malonyl-CoA. Malonyl-CoA reacts with a holo-acp] through a malonyl-CoA-ACP transacylase resulting in a malonyl-[acp]. This compound can react with a KASI protein resulting in an acetyl-[acp]. A malonyl-[acp] can also react with an acetyl-[acp] through KASI and KASII or with acetyl-CoA through a beta-ketoacyl-ACP synthase to produce an acetoacetyl-[acp]. An acetoacetyl-[acp] is also known as a 3-oxoacyl-[acp]. A 3-oxoacyl-[acp] is reduced through a NDPH mediated 3-oxoacyl-[acp] reductase resulting in a (3R)-3-hydroxyacyl-[acp] (R3 hydroxydecanoyl-[acp]) which can either join the fatty acid metabolism, be dehydrated by an 3R-hydroxymyristoyl-[acp] dehydratase to produce a trans-2-enoyl-[acp] or be dehydrated by a hydroxydecanoyl-[acp] to produce a trans-delta2 decenoyl-[acp]. Trans-2-enoyl-[acp] is reduced by a NADH driven enoyl-[acp] reductase resulting in a 2,3,4-saturated fatty acyl-[acp]. This product then reacts with malonyl-[acp] through KASI and KASII resulting in a holo-acyl carrier protein and a 3- oxoacyl-[acp]. Trans-delta2 decenoyl-[acp] reacts with a 3-hydroxydecanoyl-[acp] dehydrase producing a cis-delta 3-decenoyl-ACP. This product then reacts with KASI to produce a 3-oxo-cis-delta5-dodecenoyl-[acp], which in turn is reduced by a NADPH driven 3-oxoacyl-[acp] resulting in a 3R-hydroxy cis delta5-dodecenoyl-acp. This product is dehydrated by a (3R)-hydroxymyristoyl-[acp] dehydratase resulting in a trans-delta 3- cis-delta 5-dodecenoyl-[acp] which in turn is reduced by a NADH driven enoyl-[acp] reductase resulting in a cis-delta5-dodecenoyl-acp which becomes a metabolite of fatty acid metabolism